Butanoate metabolism in Eisenbergiella tayi
Subsystem of 1432052.3 (emmamglass/ProbioticsAndWomensHealth), a genome-scale metabolic model of Eisenbergiella tayi. It holds 7 reactions and 8 genes.
The model file names no subsystems; reactions are grouped by the subsystem or pathway that their identifiers have in BiGG, VMH, KEGG or MetaCyc, so a group may be only a fragment of its pathway.
Gene identifiers with a prefix, such as bpro:PMF13cell1_01502, appear to be sequence matches in KEGG and can belong to other species.

- 3-Butenoyl-CoA <-> Crotonyl-CoA in the cytosol. Vinylacetyl-CoA delta3-delta2-isomerase (EC 5.3.3.3), encoded by bpro:PMF13cell1_01502 or cpas:Clopa_4009.
- Butanal + NADH + H+ <-> n-Butanol + NAD in the cytosol. rxn02527 (EC 1.1.1.-), encoded by salq:SYNTR_1647 or cld:CLSPO_c14500.
- NADPH + H+ + Butanal <-> NADP + n-Butanol in the cytosol. ENZRXN-201-RXN (EC 1.1.1.-), encoded by salq:SYNTR_1647 or cld:CLSPO_c14500.
- Butyryl-CoA + Phosphate <-> Butanoylphosphate + CoA in the cytosol. Butanoyl-Coa:Phosphate Butanoyltransferase (EC 2.3.1.19), encoded by ddf:DEFDS_1240 or bpb:bpr_I2324.
- Butyrate + ATP <-> ADP + Butanoylphosphate in the cytosol. Atp:Butanoate 1-Phosphotransferase (EC 2.7.2.7), encoded by coo:CCU_15910.
- (S,S)-2,3-Butanediol + NAD <-> NADH + H+ + ACTN in the cytosol. (S,S)-Butane-2,3-diol:NAD+ oxidoreductase (EC 1.1.1.76), encoded by elm:ELI_0324.
- ACTN + NAD <-> DTYL + NADH + H+ in the cytosol. Acetoin:NAD+ oxidoreductase (EC 1.1.1.-, 1.1.1.304, 1.1.1.5), encoded by elm:ELI_0324.